CoA synthesis in Enterococcus faecalis ERV85
Subsystem of AGORA2 Enterococcus faecalis ERV85, a genome-scale metabolic model of Enterococcus faecalis ERV85, version 2.01. It holds 12 reactions and 16 genes.

reaction | equation | compartment | EC | gene rule | PMID
acyl-carrier protein synthase | apoprotein + Coenzyme A -> acyl carrier protein + proton + adenosine 3,5-bismonophosphate(4-) | cytosol | 2.7.8.7 | HMPREF1342_RS04515 or (HMPREF1342_RS06875 or WP_002383423.1) | -
ATP:Pantothenate 4-Phosphotransferase | ATP + pantetheine <-> ADP + proton + Pantetheine 4-phosphate | cytosol | 2.7.1.33 | 1134799.3.807_7.peg | -
Phosphopantetheine Adenylyltransferase (Ec 2.7.7.3) | ATP + proton + Pantetheine 4-phosphate -> Dephospho-CoA + Diphosphate | cytosol | - | 1134799.3.1726_15.peg | -
Dephospho Coenzyme A Kinase | ATP + Dephospho-CoA -> ADP + Coenzyme A + proton | cytosol | 2.7.1.24 | 1134799.3.83_12.peg | -
2 dehydropantoate formaldehyde lyase 3 methyl 2 oxobutanoate forming | 2-Dehydropantoate <-> 3-methyl-2-oxobutanoate + formaldehyde | cytosol | - | HMPREF1342_RS16420 | -
3-methyl-2-oxobutanoate hydroxymethyltransferase | 3-methyl-2-oxobutanoate + Water + 5,10-Methylenetetrahydrofolate -> 2-Dehydropantoate + 5,6,7,8-Tetrahydrofolate | cytosol | 2.1.2.11 | 1134799.3.1634.peg | -
2-dehydropantoate 2-reductase | 2-Dehydropantoate + proton + Nicotinamide adenine dinucleotide phosphate - reduced -> Nicotinamide adenine dinucleotide phosphate + (R)-Pantoate | cytosol | 1.1.1.169 | 1134799.3.1290.peg or 1134799.3.1719.peg or 1134799.3.2275.peg | -
pantothenate synthase | beta-alanine + ATP + (R)-Pantoate -> AMP + proton + (R)-Pantothenate + Diphosphate | cytosol | 6.3.2.1 | 1134799.3.1635.peg or 1134799.3.1636.peg | -
Pantothenate Kinase | ATP + (R)-Pantothenate -> D-4-Phosphopantothenate + ADP + proton | cytosol | 2.7.1.33 | 1134799.3.807_7.peg | -
Phosphopantothenate-Cysteine Ligase | D-4-Phosphopantothenate + ATP + L-cysteine -> N-((R)-4-Phosphopantothenoyl)-L-cysteine + AMP + proton + Diphosphate | cytosol | 6.3.2.-, 6.3.2.5 | HMPREF1342_RS05875 | -
Phosphopantothenoylcysteine Decarboxylase | N-((R)-4-Phosphopantothenoyl)-L-cysteine + proton -> Carbon dioxide + Pantetheine 4-phosphate | cytosol | 4.1.1.36 | 1134799.3.374.peg | -
(R)-4-Phosphopantothenate:L-Cysteine Ligase Ec:6.3.2.5 | D-4-Phosphopantothenate + CTP + L-cysteine -> N-((R)-4-Phosphopantothenoyl)-L-cysteine + CMP + proton + Diphosphate | cytosol | 6.3.2.5 | 1134799.3.375.peg | -

Genes: HMPREF1342_RS16420, HMPREF1342_RS04515, HMPREF1342_RS06875, WP_002383423.1, 1134799.3.83_12.peg, 1134799.3.1290.peg, 1134799.3.1719.peg, 1134799.3.2275.peg, 1134799.3.1634.peg, 1134799.3.1635.peg, 1134799.3.1636.peg, 1134799.3.807_7.peg, 1134799.3.374.peg, HMPREF1342_RS05875, 1134799.3.1726_15.peg, 1134799.3.375.peg